Pathway: Carbon metabolism - Histoplasma mississippiense
KEGG pathway aje01200
Organism: Histoplasma mississippiense (Eukaryotes > Fungi > Ascomycetes > Eurotiomycetes)
Derived from the reference map by orthology, which does not show that the pathway is active here.
Class: Pathway map

Pentose phosphate pathway (Pentose phosphate cycle) (module M00004, complete in this genome)
1) beta-D-Glucose 6-phosphate => D-Glucono-1,5-lactone 6-phosphate. beta-D-Glucose 6-phosphate + NADP+ <=> D-Glucono-1,5-lactone 6-phosphate + NADPH + H+ (R02736, EC 1.1.1.363, 1.1.1.49). Catalysed by glucose-6-phosphate 1-dehydrogenase: HCAG_04329. Alternatively: beta-D-Glucose 6-phosphate + NAD+ <=> D-Glucono-1,5-lactone 6-phosphate + NADH + H+ (R10907, EC 1.1.1.363). Catalysed by glucose-6-phosphate 1-dehydrogenase: HCAG_04329.
2) D-Glucono-1,5-lactone 6-phosphate => 6-Phospho-D-gluconate. D-Glucono-1,5-lactone 6-phosphate + H2O <=> 6-Phospho-D-gluconate (R02035, EC 3.1.1.31). Catalysed by 6-phosphogluconolactonase: HCAG_04762.
3) 6-Phospho-D-gluconate => D-Ribulose 5-phosphate. 6-Phospho-D-gluconate + NADP+ <=> D-Ribulose 5-phosphate + CO2 + NADPH + H+ (R01528, EC 1.1.1.44). Catalysed by 6-phosphogluconate dehydrogenase: HCAG_05884. Alternatively: 6-Phospho-D-gluconate + NAD+ <=> D-Ribulose 5-phosphate + CO2 + NADH + H+ (R10221, EC 1.1.1.343). Catalysed by 6-phosphogluconate dehydrogenase: HCAG_05884.
4) D-Ribulose 5-phosphate <=> D-Xylulose 5-phosphate (R01529, EC 5.1.3.1). Catalysed by ribulose-phosphate 3-epimerase: HCAG_08275.
5) From the product of step 3: D-Ribulose 5-phosphate <=> D-Ribose 5-phosphate. D-Ribose 5-phosphate <=> D-Ribulose 5-phosphate (R01056, EC 5.3.1.6). Catalysed by ribose 5-phosphate isomerase A: HCAG_04939.
6) D-Ribose 5-phosphate + D-Xylulose 5-phosphate <=> Sedoheptulose 7-phosphate + D-Glyceraldehyde 3-phosphate. Sedoheptulose 7-phosphate + D-Glyceraldehyde 3-phosphate <=> D-Ribose 5-phosphate + D-Xylulose 5-phosphate (R01641, EC 2.2.1.1). Catalysed by transketolase: HCAG_05000.
7) Sedoheptulose 7-phosphate + D-Glyceraldehyde 3-phosphate <=> D-Erythrose 4-phosphate + D-Fructose 6-phosphate (R08575, EC 2.2.1.2). Catalysed by transaldolase: HCAG_00638.
8) D-Erythrose 4-phosphate + D-Xylulose 5-phosphate <=> D-Fructose 6-phosphate + D-Glyceraldehyde 3-phosphate. D-Fructose 6-phosphate + D-Glyceraldehyde 3-phosphate <=> D-Erythrose 4-phosphate + D-Xylulose 5-phosphate (R01067, EC 2.2.1.1). Catalysed by transketolase: HCAG_05000.
9) D-Fructose 6-phosphate <=> alpha-D-Glucose 6-phosphate. alpha-D-Glucose 6-phosphate <=> D-Fructose 6-phosphate (R13199, EC 5.3.1.9). Catalysed by glucose-6-phosphate isomerase: HCAG_08202.
10) alpha-D-Glucose 6-phosphate <=> beta-D-Glucose 6-phosphate (R02739, EC 5.3.1.9). Catalysed by glucose-6-phosphate isomerase: HCAG_08202.

Citrate cycle, first carbon oxidation, oxaloacetate => 2-oxoglutarate (module M00010, complete in this genome)
1) Oxaloacetate + Acetyl-CoA <=> Citrate. Citrate + CoA <=> Acetyl-CoA + H2O + Oxaloacetate (R00351, EC 2.3.3.1). Catalysed by citrate synthase: HCAG_06981.
2) Citrate => Isocitrate. Citrate <=> cis-Aconitate + H2O (R01325, EC 4.2.1.3). Catalysed by aconitate hydratase: HCAG_05266. Then: Isocitrate <=> cis-Aconitate + H2O (R01900, EC 4.2.1.3). Catalysed by aconitate hydratase: HCAG_05266. Alternatively: Citrate <=> Isocitrate (R01324, EC 4.2.1.3). Catalysed by aconitate hydratase: HCAG_05266.
3) Isocitrate => 2-Oxoglutarate. Isocitrate + NADP+ <=> Oxalosuccinate + NADPH + H+ (R01899, EC 1.1.1.42). Catalysed by isocitrate dehydrogenase: HCAG_04358. Then: Oxalosuccinate <=> 2-Oxoglutarate + CO2 (R00268, EC 1.1.1.42). Catalysed by isocitrate dehydrogenase: HCAG_04358. Alternatively: Isocitrate + NADP+ <=> 2-Oxoglutarate + CO2 + NADPH + H+ (R00267, EC 1.1.1.42). Catalysed by isocitrate dehydrogenase: HCAG_04358. Alternatively: Isocitrate + NAD+ <=> 2-Oxoglutarate + CO2 + NADH + H+ (R00709, EC 1.1.1.41). Catalysed by isocitrate dehydrogenase (NAD+): HCAG_04093.

Glyoxylate cycle (module M00012, complete in this genome)
1) Acetyl-CoA + Oxaloacetate <=> Citrate. Reaction R00351 (HCAG_06981), as in step 1 of module M00010.
2) Citrate => cis-Aconitate. Reaction R01325 (HCAG_05266), as in step 2 of module M00010.
3) cis-Aconitate => Isocitrate. Reaction R01900 (HCAG_05266), as in step 2 of module M00010.
4) Isocitrate => Glyoxylate. Isocitrate <=> Succinate + Glyoxylate (R00479, EC 4.1.3.1). Catalysed by isocitrate/methylisocitrate lyase: HCAG_05089, HCAG_06184.
5) Acetyl-CoA + Glyoxylate <=> (S)-Malate. (S)-Malate + CoA <=> Acetyl-CoA + H2O + Glyoxylate (R00472, EC 2.3.3.9). Catalysed by malate synthase: HCAG_05084.
6) (S)-Malate <=> Oxaloacetate. (S)-Malate + NAD+ <=> Oxaloacetate + NADH + H+ (R00342, EC 1.1.1.37). Catalysed by malate dehydrogenase: HCAG_03969, HCAG_06901.

Glycine cleavage system (module M00621, complete in this genome)
1) Glycine + Lipoylprotein <=> [Protein]-S8-aminomethyldihydrolipoyllysine + CO2 (R03425, EC 1.4.4.2). Catalysed by glycine cleavage system P protein (glycine dehydrogenase): HCAG_07571.
2) [Protein]-S8-aminomethyldihydrolipoyllysine + Tetrahydrofolate <=> Dihydrolipoylprotein + 5,10-Methylenetetrahydrofolate + Ammonia (R04125, EC 2.1.2.10). Catalysed by glycine cleavage system T protein (aminomethyltransferase): HCAG_02125.
3) Dihydrolipoylprotein => Lipoylprotein. Dihydrolipoylprotein + NAD+ <=> Lipoylprotein + NADH + H+ (R03815, EC 1.8.1.4). Catalysed by dihydrolipoyl dehydrogenase: HCAG_08825.
4) From the substrate of step 2: Glycine + Tetrahydrofolate => Ammonia + 5,10-Methylenetetrahydrofolate. Glycine + Tetrahydrofolate + NAD+ <=> 5,10-Methylenetetrahydrofolate + Ammonia + CO2 + NADH + H+ (R01221, EC 1.4.1.27). Catalysed by glycine cleavage system P protein (glycine dehydrogenase): HCAG_07571; dihydrolipoyl dehydrogenase: HCAG_08825; glycine cleavage system T protein (aminomethyltransferase): HCAG_02125; glycine cleavage system H protein: HCAG_03455.

Serine biosynthesis, glycerate-3P => serine (module M00020, complete in this genome)
1) 3-Phospho-D-glycerate => 3-Phosphonooxypyruvate. 3-Phospho-D-glycerate + NAD+ <=> 3-Phosphonooxypyruvate + NADH + H+ (R01513, EC 1.1.1.95). Catalysed by D-3-phosphoglycerate dehydrogenase / 2-oxoglutarate reductase: HCAG_03111, HCAG_09020.
2) 3-Phosphonooxypyruvate => O-Phospho-L-serine. O-Phospho-L-serine + 2-Oxoglutarate <=> 3-Phosphonooxypyruvate + L-Glutamate (R04173, EC 2.6.1.52). Catalysed by phosphoserine aminotransferase: HCAG_06856.
3) O-Phospho-L-serine => L-Serine. O-Phospho-L-serine + H2O <=> L-Serine + Orthophosphate (R00582, EC 3.1.3.3). Catalysed by phosphoserine phosphatase: HCAG_02122.

Reductive pentose phosphate cycle (Calvin cycle) (module M00165, partly present)
1) CO2 + D-Ribulose 1,5-bisphosphate => 3-Phospho-D-glycerate. Reaction R00024. No gene is listed for this step.
2) 3-Phospho-D-glycerate <=> 3-Phospho-D-glyceroyl phosphate. ATP + 3-Phospho-D-glycerate <=> ADP + 3-Phospho-D-glyceroyl phosphate (R01512, EC 2.7.2.3). Catalysed by phosphoglycerate kinase: HCAG_03385.
3) 3-Phospho-D-glyceroyl phosphate <=> D-Glyceraldehyde 3-phosphate. D-Glyceraldehyde 3-phosphate + Orthophosphate + NAD+ <=> 3-Phospho-D-glyceroyl phosphate + NADH + H+ (R01061, EC 1.2.1.12). Catalysed by glyceraldehyde 3-phosphate dehydrogenase (phosphorylating): HCAG_04910.
4) D-Glyceraldehyde 3-phosphate <=> Glycerone phosphate. Reaction R01015. No gene is listed for this step.
5) D-Glyceraldehyde 3-phosphate + Glycerone phosphate <=> D-Fructose 1,6-bisphosphate. D-Fructose 1,6-bisphosphate <=> Glycerone phosphate + D-Glyceraldehyde 3-phosphate (R01068, EC 4.1.2.13). Catalysed by fructose-bisphosphate aldolase, class II: HCAG_00010.
6) D-Fructose 1,6-bisphosphate => D-Fructose 6-phosphate. D-Fructose 1,6-bisphosphate + H2O <=> D-Fructose 6-phosphate + Orthophosphate (R00762, EC 3.1.3.11). Catalysed by fructose-1,6-bisphosphatase I: HCAG_03322.
7) D-Fructose 6-phosphate + D-Glyceraldehyde 3-phosphate <=> D-Erythrose 4-phosphate + D-Xylulose 5-phosphate. Reaction R01067 (HCAG_05000), as in step 8 of module M00004.
8) D-Erythrose 4-phosphate + Glycerone phosphate => Sedoheptulose 1,7-bisphosphate. Sedoheptulose 1,7-bisphosphate <=> Glycerone phosphate + D-Erythrose 4-phosphate (R01829, EC 4.1.2.13). Catalysed by fructose-bisphosphate aldolase, class II: HCAG_00010.
9) From the product of step 7: D-Erythrose 4-phosphate + D-Fructose 6-phosphate <=> Sedoheptulose 7-phosphate + D-Glyceraldehyde 3-phosphate. Reaction R08575 (HCAG_00638), as in step 7 of module M00004.
10) From the product of step 8: Sedoheptulose 1,7-bisphosphate => Sedoheptulose 7-phosphate. Reaction R01845. No gene is listed for this step.
11) Sedoheptulose 7-phosphate + D-Glyceraldehyde 3-phosphate <=> D-Ribose 5-phosphate + D-Xylulose 5-phosphate. Reaction R01641 (HCAG_05000), as in step 6 of module M00004.
12) D-Ribose 5-phosphate <=> D-Ribulose 5-phosphate. Reaction R01056 (HCAG_04939), as in step 5 of module M00004.
13) From the product of step 11: D-Xylulose 5-phosphate <=> D-Ribulose 5-phosphate. Reaction R01529 (HCAG_08275), as in step 4 of module M00004.
14) D-Ribulose 5-phosphate => D-Ribulose 1,5-bisphosphate. Reaction R01523. No gene is listed for this step.

Citrate cycle (TCA cycle, Krebs cycle) (module M00009, partly present)
1) Acetyl-CoA + Oxaloacetate <=> Citrate. Reaction R00351 (HCAG_06981), as in step 1 of module M00010.
2) Citrate => Isocitrate. Reaction R01325 (HCAG_05266), as in step 2 of module M00010. Then: Reaction R01900 (HCAG_05266), as in step 2 of module M00010. Alternatively: Reaction R01324 (HCAG_05266), as in step 2 of module M00010.
3) Isocitrate => 2-Oxoglutarate. Reaction R01899 (HCAG_04358), as in step 3 of module M00010. Then: Reaction R00268 (HCAG_04358), as in step 3 of module M00010. Alternatively: Reaction R00267 (HCAG_04358), as in step 3 of module M00010. Alternatively: Reaction R00709 (HCAG_04093), as in step 3 of module M00010.
4) 2-Oxoglutarate + Enzyme N6-(lipoyl)lysine => [Dihydrolipoyllysine-residue succinyltransferase] S-succinyldihydrolipoyllysine. 2-Oxoglutarate + Thiamin diphosphate <=> 3-Carboxy-1-hydroxypropyl-ThPP + CO2 (R00621, EC 1.2.4.2). Catalysed by 2-oxoglutarate dehydrogenase E1 component: HCAG_01535. Then: 3-Carboxy-1-hydroxypropyl-ThPP + Enzyme N6-(lipoyl)lysine <=> [Dihydrolipoyllysine-residue succinyltransferase] S-succinyldihydrolipoyllysine + Thiamin diphosphate (R03316, EC 1.2.4.2). Catalysed by 2-oxoglutarate dehydrogenase E1 component: HCAG_01535. Alternatively: 2-Oxoglutarate + Enzyme N6-(lipoyl)lysine <=> [Dihydrolipoyllysine-residue succinyltransferase] S-succinyldihydrolipoyllysine + CO2 (R01700, EC 1.2.4.2). Catalysed by 2-oxoglutarate dehydrogenase E1 component: HCAG_01535.
5) [Dihydrolipoyllysine-residue succinyltransferase] S-succinyldihydrolipoyllysine => Succinyl-CoA + Enzyme N6-(dihydrolipoyl)lysine. Succinyl-CoA + Enzyme N6-(dihydrolipoyl)lysine <=> CoA + [Dihydrolipoyllysine-residue succinyltransferase] S-succinyldihydrolipoyllysine (R02570, EC 2.3.1.61). Catalysed by 2-oxoglutarate dehydrogenase E2 component (dihydrolipoamide succinyltransferase): HCAG_03522.
6) Enzyme N6-(dihydrolipoyl)lysine => Enzyme N6-(lipoyl)lysine. Enzyme N6-(dihydrolipoyl)lysine + NAD+ <=> Enzyme N6-(lipoyl)lysine + NADH + H+ (R07618, EC 1.8.1.4). Catalysed by dihydrolipoyl dehydrogenase: HCAG_08825.
7) Succinyl-CoA <=> Succinate. GTP + Succinate + CoA <=> GDP + Orthophosphate + Succinyl-CoA (R00432, EC 6.2.1.4). Catalysed by succinyl-CoA synthetase beta subunit: HCAG_07697. Alternatively: ITP + Succinate + CoA <=> IDP + Orthophosphate + Succinyl-CoA (R00727, EC 6.2.1.4). Catalysed by succinyl-CoA synthetase beta subunit: HCAG_07697.
8) Succinate <=> Fumarate. Quinone + Succinate <=> Hydroquinone + Fumarate (R02164, EC 1.3.5.1). Catalysed by succinate dehydrogenase (ubiquinone) flavoprotein subunit: HCAG_06317; succinate dehydrogenase (ubiquinone) iron-sulfur subunit: HCAG_03263; succinate dehydrogenase (ubiquinone) cytochrome b560 subunit: HCAG_00596, HCAG_03426; succinate dehydrogenase (ubiquinone) membrane anchor subunit: HCAG_02344.
9) Fumarate <=> (S)-Malate. (S)-Malate <=> Fumarate + H2O (R01082, EC 4.2.1.2). Catalysed by fumarate hydratase, class II: HCAG_08493.
10) (S)-Malate <=> Oxaloacetate. Reaction R00342 (HCAG_03969, HCAG_06901), as in step 6 of module M00012.

Glycolysis (Embden-Meyerhof pathway), glucose => pyruvate (module M00001, partly present)
1) alpha-D-Glucose => alpha-D-Glucose 6-phosphate. ATP + alpha-D-Glucose <=> ADP + alpha-D-Glucose 6-phosphate (R01786, EC 2.7.1.1). Catalysed by hexokinase: HCAG_03191, HCAG_03661, HCAG_08145.
2) alpha-D-Glucose 6-phosphate <=> D-Fructose 6-phosphate. Reaction R13199 (HCAG_08202), as in step 9 of module M00004.
3) D-Fructose 6-phosphate => D-Fructose 1,6-bisphosphate. ATP + D-Fructose 6-phosphate <=> ADP + D-Fructose 1,6-bisphosphate (R00756, EC 2.7.1.11). Catalysed by 6-phosphofructokinase 1: HCAG_07552.
4) D-Fructose 1,6-bisphosphate <=> Glycerone phosphate + D-Glyceraldehyde 3-phosphate. Reaction R01068 (HCAG_00010), as in step 5 of module M00165.
5) Glycerone phosphate <=> D-Glyceraldehyde 3-phosphate. Reaction R01015. No gene is listed for this step.
6) D-Glyceraldehyde 3-phosphate <=> 3-Phospho-D-glyceroyl phosphate. Reaction R01061 (HCAG_04910), as in step 3 of module M00165.
7) 3-Phospho-D-glyceroyl phosphate <=> 3-Phospho-D-glycerate. Reaction R01512 (HCAG_03385), as in step 2 of module M00165.
8) 3-Phospho-D-glycerate <=> 2-Phospho-D-glycerate. 2-Phospho-D-glycerate <=> 3-Phospho-D-glycerate (R01518, EC 5.4.2.12). Catalysed by 2,3-bisphosphoglycerate-independent phosphoglycerate mutase: HCAG_05409.
9) 2-Phospho-D-glycerate <=> Phosphoenolpyruvate. Reaction R00658. No gene is listed for this step.
10) Phosphoenolpyruvate => Pyruvate. ATP + Pyruvate <=> ADP + Phosphoenolpyruvate (R00200, EC 2.7.1.40). Catalysed by pyruvate kinase: HCAG_07781.

Photorespiration (module M00532, partly present)
1) D-Ribulose 1,5-bisphosphate => 2-Phosphoglycolate + 3-Phospho-D-glycerate. Reaction R03140. No gene is listed for this step.
2) 2-Phosphoglycolate => Glycolate. Reaction R01334. No gene is listed for this step.
3) Glycolate + Oxygen => Glyoxylate + Hydrogen peroxide. Reaction R00475. No gene is listed for this step.
4) Hydrogen peroxide => Oxygen. 2 Hydrogen peroxide <=> Oxygen + 2 H2O (R00009, EC 1.11.1.6). Catalysed by catalase: HCAG_05109, HCAG_07578, HCAG_08064.
5) From the product of step 3: Glyoxylate + L-Glutamate => 2-Oxoglutarate + Glycine. Glycine + 2-Oxoglutarate <=> Glyoxylate + L-Glutamate (R00372, EC 2.6.1.44). Catalysed by alanine-glyoxylate transaminase / serine-glyoxylate transaminase / serine-pyruvate transaminase: HCAG_06162.
- Alternative to step 5: Glyoxylate => Glycine. L-Alanine + Glyoxylate <=> Pyruvate + Glycine (R00369, EC 2.6.1.44). Catalysed by alanine-glyoxylate transaminase / serine-glyoxylate transaminase / serine-pyruvate transaminase: HCAG_06162.
6) Glycine => L-Serine. 5,10-Methylenetetrahydrofolate + Glycine + H2O <=> Tetrahydrofolate + L-Serine (R00945, EC 2.1.2.1). Catalysed by glycine hydroxymethyltransferase: HCAG_05408, HCAG_07418.
7) L-Serine + Glyoxylate <=> Hydroxypyruvate + Glycine (R00588, EC 2.6.1.45). Catalysed by alanine-glyoxylate transaminase / serine-glyoxylate transaminase / serine-pyruvate transaminase: HCAG_06162.
8) Hydroxypyruvate => D-Glycerate. Reaction R01388 or R01392. No gene is listed for this step.
9) D-Glycerate => 3-Phospho-D-glycerate. ATP + D-Glycerate <=> ADP + 3-Phospho-D-glycerate (R01514, EC 2.7.1.31). Catalysed by D-glycerate 3-kinase: HCAG_08038.
10) From the product of step 7: Glycine => Ammonia. Reaction R01221 (HCAG_07571, HCAG_08825, HCAG_02125, HCAG_03455), as in step 4 of module M00621.

Malonate semialdehyde pathway, propanoyl-CoA => acetyl-CoA (module M00013, partly present)
1) Propanoyl-CoA => Propenoyl-CoA. Reaction R04432 or R12356. No gene is listed for this step.
2) Propenoyl-CoA => 3-Hydroxypropionyl-CoA. 3-Hydroxypropionyl-CoA <=> Propenoyl-CoA + H2O (R03045, EC 4.2.1.17, 4.2.1.-). Catalysed by enoyl-CoA hydratase: HCAG_08058; multifunctional beta-oxidation protein: HCAG_08039.
3) 3-Hydroxypropionyl-CoA => 3-Hydroxypropanoate. 3-Hydroxypropanoate + CoA <=> 3-Hydroxypropionyl-CoA + H2O (R03158, EC 3.1.2.4). Catalysed by 3-hydroxyisobutyryl-CoA hydrolase: HCAG_02524.
4) 3-Hydroxypropanoate => 3-Oxopropanoate. 3-Hydroxypropanoate + NAD+ <=> 3-Oxopropanoate + NADH + H+ (R01608, EC 1.1.1.59). Catalysed by 3-hydroxyisobutyrate/3-hydroxypropionate dehydrogenase: HCAG_01093.
5) 3-Oxopropanoate => Acetyl-CoA. 3-Oxopropanoate + CoA + NAD+ <=> Acetyl-CoA + CO2 + NADH + H+ (R00705, EC 1.2.1.18, 1.2.1.27). Catalysed by malonate-semialdehyde dehydrogenase (acetylating) / methylmalonate-semialdehyde dehydrogenase: HCAG_06059. Alternatively: 3-Oxopropanoate + CoA + NADP+ <=> Acetyl-CoA + CO2 + NADPH + H+ (R00706, EC 1.2.1.18). Catalysed by malonate-semialdehyde dehydrogenase (acetylating) / methylmalonate-semialdehyde dehydrogenase: HCAG_06059.

C4-dicarboxylic acid cycle, phosphoenolpyruvate carboxykinase type (module M00170, partly present)
1) Phosphoenolpyruvate => Oxaloacetate. Reaction R00345. No gene is listed for this step.
2) Oxaloacetate <=> L-Aspartate. L-Aspartate + 2-Oxoglutarate <=> Oxaloacetate + L-Glutamate (R00355, EC 2.6.1.1). Catalysed by aspartate aminotransferase, cytoplasmic: HCAG_03751, HCAG_08678; aspartate aminotransferase, mitochondrial: HCAG_06102.
3) L-Aspartate <=> Oxaloacetate. Reaction R00355 (HCAG_03751, HCAG_08678, HCAG_06102), as in step 2 of module M00170.
4) Oxaloacetate => Phosphoenolpyruvate. ATP + Oxaloacetate <=> ADP + Phosphoenolpyruvate + CO2 (R00341, EC 4.1.1.49). Catalysed by phosphoenolpyruvate carboxykinase (ATP): HCAG_05681.

Further reactions
- Crotonoyl-CoA <=> (S)-3-Hydroxybutanoyl-CoA. (S)-3-Hydroxybutanoyl-CoA <=> Crotonoyl-CoA + H2O (R03026, EC 4.2.1.17). Catalysed by enoyl-CoA hydratase: HCAG_08058.
- Acetoacetyl-CoA <=> Acetyl-CoA. 2 Acetyl-CoA <=> CoA + Acetoacetyl-CoA (R00238, EC 2.3.1.9). Catalysed by acetyl-CoA C-acetyltransferase: HCAG_08621.
- Pyruvate => Oxaloacetate. ATP + Pyruvate + HCO3- <=> ADP + Orthophosphate + Oxaloacetate (R00344, EC 6.4.1.1). Catalysed by pyruvate carboxylase: HCAG_04227.
- Pyruvate <=> L-Alanine. L-Alanine + 2-Oxoglutarate <=> Pyruvate + L-Glutamate (R00258, EC 2.6.1.2). Catalysed by alanine transaminase: HCAG_05679.
- Acetate <=> Acetyl phosphate. ATP + Acetate <=> ADP + Acetyl phosphate (R00315, EC 2.7.2.1). Catalysed by acetate kinase: HCAG_06615.
- Acetate => Acetyl-CoA. ATP + Acetate + CoA <=> AMP + Diphosphate + Acetyl-CoA (R00235, EC 6.2.1.1). Catalysed by acetyl-CoA synthetase: HCAG_01606.
- (S)-Malate <=> Pyruvate + CO2. (S)-Malate + NADP+ <=> Pyruvate + CO2 + NADPH + H+ (R00216, EC 1.1.1.40). Catalysed by malate dehydrogenase (oxaloacetate-decarboxylating)(NADP+): HCAG_07375.
- O-Acetyl-L-serine + Hydrogen sulfide => L-Cysteine. O-Acetyl-L-serine + Hydrogen sulfide <=> L-Cysteine + Acetate (R00897, EC 2.5.1.47). Catalysed by cysteine synthase: HCAG_00386, HCAG_02799; O-acetylhomoserine/O-acetylserine sulfhydrylase: HCAG_07004.
- D-Ribose 5-phosphate <=> 5-Phospho-alpha-D-ribose 1-diphosphate. ATP + D-Ribose 5-phosphate <=> AMP + 5-Phospho-alpha-D-ribose 1-diphosphate (R01049, EC 2.7.6.1). Catalysed by ribose-phosphate pyrophosphokinase: HCAG_01667, HCAG_03976, HCAG_06816.
- 2-Methylcitrate => (Z)-But-2-ene-1,2,3-tricarboxylate. 2-Methylcitrate <=> (Z)-But-2-ene-1,2,3-tricarboxylate + H2O (R04424, EC 4.2.1.79). Catalysed by 2-methylcitrate dehydratase: HCAG_05094.
- Pyruvate => Acetyl-CoA. Pyruvate + CoA + NAD+ <=> Acetyl-CoA + CO2 + NADH + H+ (R00209, EC 1.2.1.104). Catalysed by pyruvate dehydrogenase E1 component subunit alpha: HCAG_01360; pyruvate dehydrogenase E1 component subunit beta: HCAG_07619; dihydrolipoyl dehydrogenase: HCAG_08825; pyruvate dehydrogenase E2 component (dihydrolipoyllysine-residue acetyltransferase): HCAG_03972.
- (S)-3-Hydroxybutanoyl-CoA <=> Acetoacetyl-CoA. (S)-3-Hydroxybutanoyl-CoA + NADP+ <=> Acetoacetyl-CoA + NADPH + H+ (R01976, EC 1.1.1.157). Catalysed by 3-hydroxybutyryl-CoA dehydrogenase: HCAG_07725.
- 2-Oxoglutarate => Succinyl-CoA. 2-Oxoglutarate + CoA + NAD+ <=> Succinyl-CoA + CO2 + NADH + H+ (R08549, EC 1.2.1.105). Catalysed by 2-oxoglutarate dehydrogenase E1 component: HCAG_01535; dihydrolipoyl dehydrogenase: HCAG_08825; 2-oxoglutarate dehydrogenase E2 component (dihydrolipoamide succinyltransferase): HCAG_03522.
- alpha-D-Glucose 6-phosphate <=> beta-D-Fructose 6-phosphate (R02740, EC 5.3.1.9). Catalysed by glucose-6-phosphate isomerase: HCAG_08202.
- L-Serine => Ammonia + Pyruvate. L-Serine <=> Pyruvate + Ammonia (R00220, EC 4.3.1.17, 4.3.1.19). Catalysed by threonine dehydratase: HCAG_06253, HCAG_08889; L-serine/L-threonine ammonia-lyase: HCAG_04242.
- Formate => CO2. Formate + NAD+ <=> H+ + CO2 + NADH (R00519, EC 1.17.1.9). Catalysed by formate dehydrogenase: HCAG_06845.
- D-Gluconic acid => 6-Phospho-D-gluconate. ATP + D-Gluconic acid <=> ADP + 6-Phospho-D-gluconate (R01737, EC 2.7.1.12). Catalysed by gluconokinase: HCAG_01490.
- Formaldehyde => Formate. S-Formylglutathione + H2O <=> Formate + Glutathione (R00527, EC 3.1.2.12). Catalysed by S-formylglutathione hydrolase: HCAG_04675.
- Formaldehyde => Formate. S-(Hydroxymethyl)glutathione + NAD+ <=> S-Formylglutathione + NADH + H+ (R06983, EC 1.1.1.284). Catalysed by S-(hydroxymethyl)glutathione dehydrogenase / alcohol dehydrogenase: HCAG_07206.
- Methanol => Formaldehyde. Methanol + Oxygen <=> Formaldehyde + Hydrogen peroxide (R00608, EC 1.1.3.13). Catalysed by alcohol oxidase: HCAG_00023.
- Formamide => Formate + Ammonia. Formamide + H2O <=> Formate + Ammonia (R00524, EC 3.5.1.49). Catalysed by formamidase: HCAG_08831.
- D-Glucono-1,5-lactone => D-Gluconic acid. D-Glucono-1,5-lactone + H2O <=> D-Gluconic acid (R01519, EC 3.1.1.17). Catalysed by gluconolactonase: HCAG_03025.

Modules complete in this genome
- Serine biosynthesis, glycerate-3P => serine (M00020)
- Citrate cycle, first carbon oxidation, oxaloacetate => 2-oxoglutarate (M00010)
- Glyoxylate cycle (M00012)
- Pentose phosphate pathway (Pentose phosphate cycle) (M00004)
- PRPP biosynthesis, ribose-5P => PRPP (M00005)
- Pentose phosphate pathway, oxidative phase, glucose-6P => ribulose-5P (M00006)
- Pentose phosphate pathway, non-oxidative phase, fructose-6P => ribose-5P (M00007)
- Glycine cleavage system (M00621)
- Pyruvate oxidation, pyruvate => acetyl-CoA (M00307)
